MAG9 (Sahak212/metabolic_models): wax esters biosynthesis II
Organism: an organism or community that the file does not name
33 reactions and 1 gene.

reaction | equation | compartment | EC | gene rule | PMID
rxn00873_c0: Butanoate:CoA ligase (AMP-forming) | ATP + CoA + Butyrate → PPi + H+ + AMP + Butyryl-CoA | cytosol | 6.2.1.2, 6.2.1.3 | contig_201_pilon_pilon_773560_771998 | -
rxn00947_c0: Palmitate:CoA ligase (AMP-forming) | ATP + CoA + Palmitate → PPi + H+ + AMP + Palmitoyl-CoA | cytosol | 6.2.1.2, 6.2.1.3 | contig_201_pilon_pilon_773560_771998 | -
rxn05247_c0: FACOAL140(ISO) | ATP + CoA + fa1 → PPi + AMP + fa1coa | cytosol | 6.2.1.2, 6.2.1.3 | contig_201_pilon_pilon_773560_771998 | -
rxn05248_c0: FACOAL150(anteiso) | ATP + CoA + fa4 → PPi + AMP + fa4coa | cytosol | 6.2.1.2, 6.2.1.3 | contig_201_pilon_pilon_773560_771998 | -
rxn05249_c0: FACOAL150(ISO) | ATP + CoA + fa3 → PPi + AMP + fa3coa | cytosol | 6.2.1.2, 6.2.1.3 | contig_201_pilon_pilon_773560_771998 | -
rxn05250_c0: FACOAL160(ISO) | ATP + CoA + fa6 → PPi + AMP + fa6coa | cytosol | 6.2.1.2, 6.2.1.3 | contig_201_pilon_pilon_773560_771998 | -
rxn05251_c0: FACOAL170(anteiso) | ATP + CoA + fa12 → PPi + AMP + fa12coa | cytosol | 6.2.1.2, 6.2.1.3 | contig_201_pilon_pilon_773560_771998 | -
rxn05252_c0: FACOAL170(ISO) | ATP + CoA + fa11 → PPi + AMP + fa11coa | cytosol | 6.2.1.2, 6.2.1.3 | contig_201_pilon_pilon_773560_771998 | -
rxn05736_c0: acyl-coenzyme A ligase | ATP + CoA + Myristic acid → PPi + H+ + AMP + Myristoyl-CoA | cytosol | 6.2.1.2, 6.2.1.3 | contig_201_pilon_pilon_773560_771998 | -
rxn08448_c0: fatty-acid-CoA ligase (decanoate transport via vectoral Co-A coupling) | ATP [cytosol] + CoA [cytosol] + H+ [extracellular space] + Decanoate [extracellular space] → PPi [cytosol] + 2 H+ [cytosol] + AMP [cytosol] + Decanoyl-CoA [cytosol] | several | 6.2.1.2, 6.2.1.3 | contig_201_pilon_pilon_773560_771998 | -
rxn08449_c0: fatty-acid-CoA ligase (dodecanoate transport via vectoral Co-A coupling) | ATP [cytosol] + CoA [cytosol] + H+ [extracellular space] + ddca [extracellular space] → PPi [cytosol] + 2 H+ [cytosol] + AMP [cytosol] + Lauroyl-CoA [cytosol] | several | 6.2.1.2, 6.2.1.3 | contig_201_pilon_pilon_773560_771998 | -
rxn08450_c0: fatty-acid-CoA ligase (tetradecanoate transport via vectoral Co-A coupling) | ATP [cytosol] + CoA [cytosol] + H+ [extracellular space] + Myristic acid [extracellular space] → PPi [cytosol] + 2 H+ [cytosol] + AMP [cytosol] + Myristoyl-CoA [cytosol] | several | 6.2.1.2, 6.2.1.3 | contig_201_pilon_pilon_773560_771998 | -
rxn08451_c0: fatty-acid-CoA ligase (tetradecenoate transport via vectoral Co-A coupling) | ATP [cytosol] + CoA [cytosol] + H+ [extracellular space] + tetradecenoate [extracellular space] → PPi [cytosol] + H+ [cytosol] + AMP [cytosol] + Tetradecenoyl-CoA [cytosol] | several | 6.2.1.2, 6.2.1.3 | contig_201_pilon_pilon_773560_771998 | -
rxn08452_c0: fatty-acid-CoA ligase (hexadecanoate transport via vectoral Co-A coupling) | ATP [cytosol] + CoA [cytosol] + H+ [extracellular space] + Palmitate [extracellular space] → PPi [cytosol] + 2 H+ [cytosol] + AMP [cytosol] + Palmitoyl-CoA [cytosol] | several | 6.2.1.2, 6.2.1.3 | contig_201_pilon_pilon_773560_771998 | -
rxn08453_c0: fatty-acid-CoA ligase (hexadecenoate transport via vectoral Co-A coupling) | ATP [cytosol] + CoA [cytosol] + H+ [extracellular space] + hexadecenoate [extracellular space] → PPi [cytosol] + H+ [cytosol] + AMP [cytosol] + Hexadecenoyl-CoA [cytosol] | several | 6.2.1.2, 6.2.1.3 | contig_201_pilon_pilon_773560_771998 | -
rxn08454_c0: fatty-acid-CoA ligase (octadecanoate transport via vectoral Co-A coupling) | ATP [cytosol] + CoA [cytosol] + H+ [extracellular space] + ocdca [extracellular space] → PPi [cytosol] + 2 H+ [cytosol] + AMP [cytosol] + strcoa [cytosol] | several | 6.2.1.2, 6.2.1.3 | contig_201_pilon_pilon_773560_771998 | -
rxn08455_c0: fatty-acid-CoA ligase (octadecenoate transport via vectoral Co-A coupling) | ATP [cytosol] + CoA [cytosol] + H+ [extracellular space] + octadecenoate [extracellular space] → PPi [cytosol] + H+ [cytosol] + AMP [cytosol] + Octadecenoyl-CoA [cytosol] | several | 6.2.1.2, 6.2.1.3 | contig_201_pilon_pilon_773560_771998 | -
rxn08456_c0: fatty-acid-CoA ligase (hexanoate transport via vectoral Co-A coupling) | ATP [cytosol] + CoA [cytosol] + H+ [extracellular space] + Hexanoate [extracellular space] → PPi [cytosol] + 2 H+ [cytosol] + AMP [cytosol] + Hexanoyl-CoA [cytosol] | several | 6.2.1.2, 6.2.1.3 | contig_201_pilon_pilon_773560_771998 | -
rxn08457_c0: fatty-acid-CoA ligase (octanoate transport via vectoral Co-A coupling) | ATP [cytosol] + CoA [cytosol] + H+ [extracellular space] + octanoate [extracellular space] → PPi [cytosol] + 2 H+ [cytosol] + AMP [cytosol] + Octanoyl-CoA [cytosol] | several | 6.2.1.2, 6.2.1.3 | contig_201_pilon_pilon_773560_771998 | -
rxn09444_c0: octanoyl-CoA ligase | ATP + CoA + octanoate → PPi + H+ + AMP + Octanoyl-CoA | cytosol | 6.2.1.2, 6.2.1.3 | contig_201_pilon_pilon_773560_771998 | -
rxn09447_c0: fatty-acid--CoA ligase (octadecynoate) | ATP + CoA + octadecynoate → PPi + AMP + Octadecynoyl-CoA | cytosol | 6.2.1.2, 6.2.1.3 | contig_201_pilon_pilon_773560_771998 | -
rxn09449_c0: acyl-coenzyme A ligase | ATP + CoA + ocdca → PPi + H+ + AMP + strcoa | cytosol | 6.2.1.2, 6.2.1.3 | contig_201_pilon_pilon_773560_771998 | -
rxn09452_c0: acyl-coenzyme A ligase | ATP + CoA + ddca → PPi + H+ + AMP + Lauroyl-CoA | cytosol | 6.2.1.2, 6.2.1.3 | contig_201_pilon_pilon_773560_771998 | -
rxn09453_c0: fatty-acid--CoA ligase (decanoate), peroxisomal | ATP + CoA + Decanoate → PPi + H+ + AMP + Decanoyl-CoA | cytosol | 6.2.1.2, 6.2.1.3 | contig_201_pilon_pilon_773560_771998 | -
rxn10019_c0: fatty-acid--CoA ligase (Iso-C16:1) | ATP + CoA + Fatty acid (Iso-C16:1) ⇌ PPi + H+ + AMP + Iso-C16:1 CoA | cytosol | 6.2.1.2, 6.2.1.3 | contig_201_pilon_pilon_773560_771998 | -
rxn10020_c0: fatty-acid--CoA ligase (anteiso-C17:1) | ATP + CoA + Fatty acid (Anteiso-C17:1) ⇌ PPi + H+ + AMP + Anteiso-C17:1 CoA | cytosol | 6.2.1.2, 6.2.1.3 | contig_201_pilon_pilon_773560_771998 | -
rxn10021_c0: fatty-acid--CoA ligase (Iso-C17:1) | ATP + CoA + Fatty acid (Iso-C17:1) ⇌ PPi + H+ + AMP + Iso-C17:1 CoA | cytosol | 6.2.1.2, 6.2.1.3 | contig_201_pilon_pilon_773560_771998 | -
rxn10404_c0: fatty-acid--CoA ligase (Iso-C14:0) | ATP + CoA + fa1 → PPi + AMP + Iso-C14:0 CoA | cytosol | 6.2.1.2, 6.2.1.3 | contig_201_pilon_pilon_773560_771998 | -
rxn10405_c0: fatty-acid--CoA ligase (anteiso-C15:0) | ATP + CoA + fa4 → PPi + AMP + Anteiso-C15:0 CoA | cytosol | 6.2.1.2, 6.2.1.3 | contig_201_pilon_pilon_773560_771998 | -
rxn10406_c0: fatty-acid--CoA ligase (Iso-C15:0) | ATP + CoA + fa3 → PPi + AMP + Iso-C15:0 CoA | cytosol | 6.2.1.2, 6.2.1.3 | contig_201_pilon_pilon_773560_771998 | -
rxn10407_c0: fatty-acid--CoA ligase (Iso-C16:0) | ATP + CoA + fa6 → PPi + AMP + Iso-C16:0 CoA | cytosol | 6.2.1.2, 6.2.1.3 | contig_201_pilon_pilon_773560_771998 | -
rxn10409_c0: fatty-acid--CoA ligase (Iso-C17:0) | ATP + CoA + fa11 → PPi + AMP + Iso-C17:0 CoA | cytosol | 6.2.1.2, 6.2.1.3 | contig_201_pilon_pilon_773560_771998 | -
rxn12282_c0: acyl coa transferase (c18:1(c9)) | ATP + CoA + Oleate → PPi + H+ + AMP + cis-octadec-9-enoyl-coa | cytosol | 6.2.1.2, 6.2.1.3 | contig_201_pilon_pilon_773560_771998 | -